One subsystem of LF_bin_17_pep (JianfengLiu1/Biohydrogen_GEMs_iMeta), a genome-scale metabolic model of an organism or community that the file does not name: 4 reactions.
The model file names no subsystems; reactions are grouped by the subsystem or pathway that their identifiers have in BiGG, VMH, KEGG or MetaCyc, so a group may be only a fragment of its pathway.

- (R)-Hydroxyoctanoyl-CoA ⇌ H2O + Trans-Oct-2-enoyl-CoA in the cytosol. 3 hydroxyacyl Coa dehydratase   3R  3 hydroxyoctanoyl CoA, no gene assigned.
- (R)-3-hydroxytetradecanoyl-coa ⇌ H2O + Trans-Tetradec-2-enoyl-CoA in the cytosol. 3 hydroxyacyl Coa dehydratase   3R  3 hydroxytetradecanoyl CoA, no gene assigned.
- (R)-3-hydroxytetradecanoyl-coa + H2O → 3 Hydroxytetradecanoic acid + Coenzyme A + H+ in the cytosol. R hydroxy acyl CoA thioesterase  C140, no gene assigned.
- (R)-Hydroxyoctanoyl-CoA + H2O → 3 hydroxyoctanoic acid + Coenzyme A + H+ in the cytosol. R hydroxy acyl CoA thioesterase  C80, no gene assigned.

Subsystem: PHAs Metabolism